One subsystem of etl2_transposed_filled_constrained (YahyaFarooqi/AntiGEM), a genome-scale metabolic model of Bacillus subtilis subsp. subtilis str. 168: 9 reactions and 6 genes.
The model file names no subsystems; reactions are grouped by the subsystem or pathway that their identifiers have in BiGG, VMH, KEGG or MetaCyc, so a group may be only a fragment of its pathway.

- Acetate [extracellular space] + H+ [extracellular space] <=> Acetate [cytosol] + H+ [cytosol]. Acetate reversible transport via proton symport, no gene assigned.
- CO2 [extracellular space] <=> CO2 [cytosol]. CO2 transporter via diffusion, no gene assigned.
- Glycine [extracellular space] + H+ [extracellular space] <=> Glycine [cytosol] + H+ [cytosol]. Glycine reversible transport via proton symport, no gene assigned.
- H2O [extracellular space] <=> H2O [cytosol]. H2O transport via diffusion, no gene assigned.
- Glycolate [extracellular space] + H+ [extracellular space] <=> Glycolate [cytosol] + H+ [cytosol]. Glycolate transport via proton symport, reversible, encoded by lctP or lutP.
- O2 [extracellular space] <=> O2 [cytosol]. O2 transport  diffusion, no gene assigned.
- Ammonium [extracellular space] <=> Ammonium [cytosol]. Ammonia reversible transport, encoded by amtB.
- H+ [extracellular space] + Phosphate [extracellular space] <=> H+ [cytosol] + Phosphate [cytosol]. Phosphate reversible transport via symport, encoded by pitB.
- H+ [extracellular space] + Succinate [extracellular space] <=> H+ [cytosol] + Succinate [cytosol]. Succinate transport via proton symport, encoded by maeS or dctP.

Genes: lctP, lutP, amtB, pitB, maeS, dctP

Subsystem: Transport, extracellular